One subsystem of Serinicoccus-marinus (paromita98/RECONSTRUCTION-OF-GENOME-SCALE-METABOLIC-MODEL), a genome-scale metabolic model of Serinicoccus marinus: 4 reactions and 1 gene.

reaction | equation | compartment | EC | gene rule | PMID
Uroporphyrinogen-III carboxy-lyase | 4 H+ + UroporphyrinogenIII => 4 CO2 + CoproporphyrinogenIII | cytosol | 4.1.1.37 | NZ_CP043808_1_1521223_1520195 | -
Coproporphyrinogen:oxygen oxidoreductase(decarboxylating) | 2 H+ + O2 + CoproporphyrinogenIII => 2 H2O + 2 CO2 + ProtoporphyrinogenIX | cytosol | 1.3.3.3 | - | -
coproporphyrinogen oxidase | 2 H+ + 2 O2 + CoproporphyrinogenIII => 2 CO2 + 2 H2O2 + ProtoporphyrinogenIX | cytosol | 1.3.3.3 | - | -
Uroporphyrinogen I carboxy-lyase | 4 H+ + UroporphyrinogenI => 4 CO2 + CoproporphyrinogenI | cytosol | 4.1.1.37 | NZ_CP043808_1_1521223_1520195 | -

Subsystem: 3,8-divinyl-chlorophyllide a biosynthesis III (aerobic, light independent)